One subsystem of Path2Models BMID000000140311, a genome-scale metabolic model of Methanothermus fervidus (strain ATCC 43054 / DSM 2088 / JCM 10308 / V24 S): 3 reactions and 2 genes.
The model assigns no subsystems; reactions are grouped by the KEGG pathway of their KEGG reaction, so a group may be only a fragment of its pathway. Arrows are two-way because the pipeline did not curate directions.

1. Biotinyl-5'-AMP:apo-[carboxylase] ligase (AMP-forming), EC 6.3.4.10, 6.3.4.11, 6.3.4.15, 6.3.4.9
   H(+) + AMP + Holo-[carboxylase] ⇌ biotinyl-5'-AMP + Apo-[carboxylase]  (intracellular)
   Genes: MFER_RS00595 [Mfer_0115]

2. biotin:CoA ligase (AMP-forming), EC 6.2.1.11, 6.3.4.10, 6.3.4.11, 6.3.4.15, 6.3.4.9
   H(+) + ATP + biotin ⇌ diphosphate(3-) + biotinyl-5'-AMP  (intracellular)
   Genes: MFER_RS00595 [Mfer_0115]

3. dethiobiotin:sulfur sulfurtransferase, EC 2.8.1.6
   2 H(+) + dethiobiotin(1-) + 2 S-adenosyl-L-methionine + 2 e(-) + a sulfur acceptor ⇌ biotin + 2 5'-deoxyadenosine + 2 L-methionine zwitterion  (intracellular)
   Genes: hmdB [Mfer_0772]

Subsystem: Biotin metabolism